adenosylcobinamide-GDP biosynthesis from cobyrinate a,c-diamide in an organism or community that the file does not name
Subsystem of Mada85 (Talon-Jost/SynCom), a genome-scale metabolic model of an organism or community that the file does not name. It holds 5 reactions and 2 genes.

reaction | equation | compartment | EC | gene rule | PMID
ATP:cob(I)yrinic acid-a,c-diamide Cobeta-adenosyltransferase | ATP + Cob(I)yrinate diamide <-> Triphosphate + Adenosyl cobyrinate diamide | cytosol | 2.5.1.17 | gnl_DSMZ_unitig_0_quiver_consensus_857315_856725 | -
ATP:cobinamide Cobeta-adenosyltransferase | ATP + Cobinamide <-> Triphosphate + Adenosyl cobinamide | cytosol | 2.5.1.17 | gnl_DSMZ_unitig_0_quiver_consensus_857315_856725 | -
ATP:cob(I)alamin Co-beta-adenosyltransferase | ATP + Cbl <-> Triphosphate + Calomide | cytosol | 2.5.1.17 | gnl_DSMZ_unitig_0_quiver_consensus_857315_856725 | -
adenosylcobyric acid synthase (glutamine-hydrolysing) | 4 H2O + 4 ATP + 4 L-Glutamine + Adenosyl cobyrinate diamide -> 4 Phosphate + 4 H+ + 4 ADP + 4 L-Glutamate + Adenosylcobyric acid | cytosol | 6.3.5.10 | gnl_DSMZ_unitig_0_quiver_consensus_1088051_1086567 | -
cob(I)alamin adenosyltransferase | H2O + ATP + Cbl -> PPi + Phosphate + H+ + Calomide | cytosol | 2.5.1.17 | gnl_DSMZ_unitig_0_quiver_consensus_857315_856725 | -